# Teichoic acid biosynthesis - Curtobacterium sp. YC1
KEGG pathway cuy00552
Organism: Curtobacterium sp. YC1 (Prokaryotes > Bacteria > Actinomycetota > Curtobacterium)
Genes are placed on KEGG's reference pathway by orthology. The organism may not use every step.
Only part of this genome's gene assignments is listed here.
Class: Metabolism > Glycan biosynthesis and metabolism

Reactions
UDP-N-acetyl-D-glucosamine + di-trans,poly-cis-Undecaprenyl phosphate => N-Acetyl-alpha-D-glucosaminyl-diphospho-ditrans,octacis-undecaprenol. UDP-N-acetyl-D-glucosamine + di-trans,poly-cis-Undecaprenyl phosphate <=> N-Acetyl-alpha-D-glucosaminyl-diphospho-ditrans,octacis-undecaprenol + UMP (R12859, EC 2.7.8.33). Catalysed by UDP-GlcNAc:undecaprenyl-phosphate/decaprenyl-phosphate GlcNAc-1-phosphate transferase: I8920_08875.
